A KEGG organism pathway
Organism: Bradyrhizobium sp. ORS 278 (Prokaryotes > Bacteria > Alphaproteobacteria > Bradyrhizobium)
Projected from a reference pathway through KEGG orthologs, so not all of it need apply to this organism.

## Reactions
L-Tryptophan => L-Formylkynurenine. L-Tryptophan + Oxygen <=> L-Formylkynurenine (R00678, EC 1.13.11.11). Catalysed by tryptophan 2,3-dioxygenase: BRADO1529.
3-Hydroxy-L-kynurenine => 3-Hydroxyanthranilate. 3-Hydroxy-L-kynurenine + H2O <=> 3-Hydroxyanthranilate + L-Alanine (R02668, EC 3.7.1.3). Catalysed by kynureninase: BRADO1528.
5-Hydroxy-L-tryptophan => Serotonin. 5-Hydroxy-L-tryptophan <=> Serotonin + CO2 (R02701, EC 4.1.1.28). Catalysed by aromatic-L-amino-acid/L-tryptophan decarboxylase: BRADO5059.
L-Tryptophan => Tryptamine. L-Tryptophan <=> Tryptamine + CO2 (R00685, EC 4.1.1.105, 4.1.1.28). Catalysed by aromatic-L-amino-acid/L-tryptophan decarboxylase: BRADO5059.
3-Hydroxyanthranilate => Cinnavalininate. 2 3-Hydroxyanthranilate + 4 Oxygen <=> Cinnavalininate + 2 Superoxide + 2 Hydrogen peroxide + 2 H+ (R02670, EC 1.11.1.21, 1.11.1.6). Catalysed by catalase: BRADO1380; catalase-peroxidase: katG (BRADO1666).
Indolepyruvate => Indole-3-acetaldehyde. Indolepyruvate <=> Indole-3-acetaldehyde + CO2 (R01974, EC 4.1.1.74). Catalysed by indolepyruvate decarboxylase: ipdC (BRADO7016).
Indole-3-acetaldehyde => Indole-3-acetate. Indole-3-acetaldehyde + NAD+ + H2O <=> Indole-3-acetate + NADH + H+ (R02678, EC 1.2.1.3). Catalysed by aldehyde dehydrogenase (NAD+): BRADO2486, BRADO5849.
(Indol-3-yl)acetamide => Indole-3-acetate. (Indol-3-yl)acetamide + H2O <=> Indole-3-acetate + Ammonia (R03096, EC 3.5.1.4). Catalysed by amidase: BRADO0898, BRADO0922, amdA (BRADO1531), bam (BRADO1769), bam (BRADO2088), BRADO2532, BRADO4071, BRADO4399, BRADO4407, BRADO5611, BRADO5789, amiE (BRADO5869).
3-Indoleacetonitrile => Indole-3-acetate. 3-Indoleacetonitrile + 2 H2O <=> Indole-3-acetate + Ammonia (R03093, EC 3.5.5.1). Catalysed by nitrilase: nitA (BRADO4539).
3-Indoleacetonitrile => (Indol-3-yl)acetamide. (Indol-3-yl)acetamide <=> 3-Indoleacetonitrile + H2O (R04020, EC 4.2.1.84). Catalysed by nitrile hydratase subunit alpha: nthA (BRADO3845); nitrile hydratase subunit beta: nthB (BRADO3846).
L-Formylkynurenine => Formylanthranilate. L-Formylkynurenine + H2O <=> Formylanthranilate + L-Alanine (R03936, EC 3.7.1.3). Catalysed by kynureninase: BRADO1528.
L-Kynurenine => Anthranilate. L-Kynurenine + H2O <=> Anthranilate + L-Alanine (R00987, EC 3.7.1.3). Catalysed by kynureninase: BRADO1528.
3-Hydroxykynurenamine => 4,8-Dihydroxyquinoline. 3-Hydroxykynurenamine + Oxygen <=> 4,8-Dihydroxyquinoline + Ammonia + Hydrogen peroxide (R04907, EC 1.4.3.4). Catalysed by monoamine oxidase: conserved hypothetical protein (BRADO0266), BRADO1842.
2-Oxoadipate => Glutaryl-CoA. 2-Oxoadipate + CoA + NAD+ <=> Glutaryl-CoA + CO2 + NADH + H+ (R01933, EC 1.2.1.-). Catalysed by dihydrolipoyl dehydrogenase: lpd (BRADO0409), lpD (BRADO4083); 2-oxoglutarate dehydrogenase E2 component (dihydrolipoamide succinyltransferase): sucB (BRADO0407).
Glutaryl-CoA => Crotonoyl-CoA. Glutaryl-CoA + Electron-transferring flavoprotein <=> Crotonoyl-CoA + Reduced electron-transferring flavoprotein + CO2 (R02488, EC 1.3.8.6). Catalysed by glutaryl-CoA dehydrogenase: gcdH (BRADO2134).
Crotonoyl-CoA => (S)-3-Hydroxybutanoyl-CoA. (S)-3-Hydroxybutanoyl-CoA <=> Crotonoyl-CoA + H2O (R03026, EC 4.2.1.17). Catalysed by enoyl-CoA hydratase: BRADO2663; 3-hydroxyacyl-CoA dehydrogenase / enoyl-CoA hydratase / 3-hydroxybutyryl-CoA epimerase: BRADO6723.
(S)-3-Hydroxybutanoyl-CoA => Acetoacetyl-CoA. (S)-3-Hydroxybutanoyl-CoA + NAD+ <=> Acetoacetyl-CoA + NADH + H+ (R01975, EC 1.1.1.35). Catalysed by 3-hydroxyacyl-CoA dehydrogenase / enoyl-CoA hydratase / 3-hydroxybutyryl-CoA epimerase: BRADO6723.
Acetoacetyl-CoA => Acetyl-CoA. 2 Acetyl-CoA <=> CoA + Acetoacetyl-CoA (R00238, EC 2.3.1.9). Catalysed by acetyl-CoA C-acetyltransferase: phbA (BRADO0562), BRADO2393, BRADO2565, BRADO3110, atoB (BRADO3134), BRADO4314, BRADO6724.
5-Hydroxykynurenine => 5-Hydroxykynurenamine. 5-Hydroxykynurenamine + CO2 <=> 5-Hydroxykynurenine (R04909, EC 4.1.1.28). Catalysed by aromatic-L-amino-acid/L-tryptophan decarboxylase: BRADO5059.
5-Hydroxykynurenamine => 4,6-Dihydroxyquinoline. 5-Hydroxykynurenamine + H2O + Oxygen <=> 4,6-Dihydroxyquinoline + Ammonia + Hydrogen peroxide + H2O (R04908, EC 1.4.3.4). Catalysed by monoamine oxidase: conserved hypothetical protein, BRADO1842.
Serotonin => 5-Hydroxyindoleacetaldehyde. Serotonin + H2O + Oxygen <=> 5-Hydroxyindoleacetaldehyde + Ammonia + Hydrogen peroxide (R02908, EC 1.4.3.4). Catalysed by monoamine oxidase: conserved hypothetical protein, BRADO1842.
5-Hydroxyindoleacetaldehyde => 5-Hydroxyindoleacetate. 5-Hydroxyindoleacetaldehyde + NAD+ + H2O <=> 5-Hydroxyindoleacetate + H+ + NADH (R04903, EC 1.2.1.3). Catalysed by aldehyde dehydrogenase (NAD+): BRADO2486, BRADO5849.
Tryptamine => Indole-3-acetaldehyde. Tryptamine + H2O + Oxygen <=> Indole-3-acetaldehyde + Ammonia + Hydrogen peroxide (R02173, EC 1.4.3.4). Catalysed by monoamine oxidase: conserved hypothetical protein, BRADO1842.

Name of this pathway: Tryptophan metabolism - Bradyrhizobium sp. ORS 278
KEGG pathway bra00380
Class: Metabolism > Amino acid metabolism
